Empty model structure (qLSLab/integrate): Citric Acid Cycle
Organism: Homo sapiens
14 reactions and 22 genes.
The model file names no subsystems; reactions are grouped by the subsystem or pathway that their identifiers have in BiGG, VMH, KEGG or MetaCyc, so a group may be only a fragment of its pathway.

1. ACLY, EC 2.3.3.8, 4.1.3.6
   ATPc + citratec + CoAc → acetylCoAc + ADPc + OAAc + Pic  (cytosol)
   Genes: ACLY

2. MDH1, EC 1.1.1.299, 1.1.1.37
   malatec + NADc ⇌ Hc + NADHc + OAAc  (cytosol)
   Genes: MDH1 or MDH1B

3. FH2, EC 4.2.1.2
   fumaratec + H2Oc ⇌ malatec  (cytosol)
   Genes: FH

4. cACO, EC 4.2.1.3
   citratec → isocitratec  (cytosol)
   Genes: ACO1

5. IDH1, EC 1.1.1.42
   isocitratec + NADPc → AKGc + CO2c + NADPHc  (cytosol)
   Genes: IDH1

6. CS, EC 2.3.3.1, 2.3.3.16, 2.3.3.3
   acetylCoAm + H2Om + OAAm → citratem + CoAm + Hm  (mitochondrium)
   Genes: CS

7. mACO, EC 4.2.1.3
   citratem ⇌ isocitratem  (mitochondrium)
   Genes: ACO2 or ACO1

8. IDH3, EC 1.1.1.286, 1.1.1.41
   isocitratem + NADm → AKGm + CO2m + NADHm  (mitochondrium)
   Genes: IDH3G and IDH3B and IDH3A

9. IDH2, EC 1.1.1.42
   isocitratem + NADPm ⇌ AKGm + CO2m + NADPHm  (mitochondrium)
   Genes: IDH2

10. AKGDH, EC 1.2.1.52, 1.2.4.2, 1.8.1.4
   AKGm + CoAm + NADm → CO2m + NADHm + succinylCoAm  (mitochondrium)
   Genes: DLD and OGDH and DLST

11. MDH2, EC 1.1.1.299, 1.1.1.37
   malatem + NADm ⇌ Hm + NADHm + OAAm  (mitochondrium)
   Genes: MDH2

12. SCS, EC 6.2.1.4
   GDPm + Pim + succinylCoAm ⇌ CoAm + GTPm + succinatem  (mitochondrium)
   Genes: SUCLG1 and SUCLG2

13. SDH, EC 1.3.5.1
   FADm + succinatem → FADH2m + fumaratem  (mitochondrium)
   Genes: SDHA and SDHB and SDHC and SDHD

14. FH1, EC 4.2.1.2
   fumaratem + H2Om ⇌ malatem  (mitochondrium)
   Genes: FH